Pyruvate metabolism in Pseudomonas putida H8234
Subsystem of AGORA2 Pseudomonas putida H8234, a genome-scale metabolic model of Pseudomonas putida H8234, version 2.01. It holds 18 reactions and 42 genes.
Reactions are grouped by the subsystem they have in other AGORA2 strains.

reaction | equation | compartment | EC | gene rule | PMID
AACGLYDH: aldehyde dehydrogenase (aminoacetaldehyde, nad[c]) | Aminoacetaldehyde + H2O + NAD+ <-> Glycine + 2 H+ + NADH | cytoplasm | 1.2.1.3 | L483_RS18740 or L483_RS10810 or L483_RS03585 or L483_RS30980 or L483_RS02830 or L483_RS17790 or L483_RS10705 or L483_RS21550 or L483_RS16700 or L483_RS18975 or L483_RS30190 or L483_RS13860 or L483_RS10325 | -
ACCOACL: Acetyl-CoA:carbon-dioxide ligase (ADP-forming) | Acetyl-CoA + Carboxybiotin-carboxyl-carrier protein -> Holocarboxylase (biotin covalent bound to Lys residue of apoC) + Malonyl-CoA | cytoplasm | 6.4.1.2 | L483_RS05585 and L483_RS07230 | -
ACKr: acetate kinase | Acetate + ATP <-> Acetyl phosphate + ADP | cytoplasm | 2.7.2.1 | - | -
PTAr: phosphotransacetylase | Acetyl-CoA + phosphate <-> Acetyl phosphate + CoA | cytoplasm | 2.3.1.8 | L483_RS03890 | -
AKGS: 2-Oxogluterate synthase | CO2 + NADH + Succinyl-CoA -> 2-Oxoglutarate + CoA + NAD+ | cytoplasm | 1.2.4.2, 1.8.1.4, 2.3.1.61 | L483_RS22805 or L483_RS22795 or L483_RS22800 | -
ALCD19: alcohol dehydrogenase (glycerol) | D-Glyceraldehyde + H+ + NADH <-> Glycerol + NAD+ | cytoplasm | 1.1.1.1 | L483_RS09805 or L483_RS10550 or L483_RS21110 or L483_RS28365 or L483_RS10710 or L483_RS14380 or L483_RS10280 | -
LCADi: Lactaldehyde Dehydrogenase | H2O + (S)-lactaldehyde + NAD+ -> 2 H+ + L-lactate + NADH | cytoplasm | 1.2.1.22 | L483_RS30880 or L483_RS14315 or L483_RS10785 | -
L_LACD: L-Lactate dehydrogenase, irreversible | 2 Ferricytochrome c + L-lactate -> 2 Ferrocytochrome C + 2 H+ + Pyruvate | cytoplasm | - | L483_RS27720 | -
LDH_D: D-Lactate Dehydrogenase | D-lactate + NAD+ <-> H+ + NADH + Pyruvate | cytoplasm | 1.1.1.28 | L483_RS05785 | -
PYROX: pyruvate oxidase | H+ + O2 + phosphate + Pyruvate -> Acetyl phosphate + CO2 + Hydrogen peroxide | cytoplasm | 1.2.3.3 | L483_RS11505 or L483_RS10895 | -
L_LACD2: L-Lactate dehydrogenase (ubiquinone) | L-lactate + Ubiquinone-8 -> Pyruvate + Ubiquinol-8 | cytoplasm | 1.1.2.3 | L483_RS27720 | -
L_LACD3: L-Lactate dehydrogenase (menaquinone) | L-lactate + Menaquinone 8 -> Menaquinol 8 + Pyruvate | cytoplasm | 1.1.2.3 | L483_RS27720 | -
ME2: Malic Enzyme (NADP) | L-malate + NADP+ -> CO2 + NADPH + Pyruvate | cytoplasm | 1.1.1.40 | L483_RS30015 | -
PPCr: phosphoenolpyruvate carboxylase, reversible | H+ + Oxaloacetate + phosphate <-> CO2 + H2O + Phosphoenolpyruvate | cytoplasm | 4.1.1.31 | L483_RS05355 | -
D_LACD: D-Lactate dehydrogenase irreversible | 2 Ferricytochrome c + D-lactate -> 2 Ferrocytochrome C + 2 H+ + Pyruvate | cytoplasm | 1.1.2.4, 1.1.2.5 | L483_RS05785 | -
GLYOX: Hydroxyacylglutathione Hydrolase | H2O + (R)-S-lactoylglutathionate(1-) -> Reduced glutathione + H+ + D-lactate | cytoplasm | 3.1.2.6 | L483_RS22585 or L483_RS14160 or L483_RS14530 | -
LGTHL: Lactoylglutathione Lyase | Reduced glutathione + methylglyoxal -> (R)-S-lactoylglutathionate(1-) | cytoplasm | 4.4.1.5 | L483_RS19320 or L483_RS14175 or L483_RS14545 or L483_RS14420 | -
LDH_D2: D-lactate dehydrogenase | D-lactate + Ubiquinone-8 -> Pyruvate + Ubiquinol-8 | cytoplasm | 1.1.2.4 | L483_RS05785 | -